Generic genome-scale metabolic model of Homo sapiens (QuantitativeBiology/ai-hackathon-humangem): Alanine, aspartate and glutamate metabolism
Organism: Homo sapiens
42 reactions and 35 genes.

- arginine + fumarate <=> argininosuccinate in the cytosol. 2-(Nomega-L-arginino)succinate arginine-lyase (fumarate-forming) (EC 4.3.2.1), encoded by ASL. PMID 11092456, 12055339.
- 1-pyrroline-5-carboxylate + 2 H2O + NAD+ => glutamate + H+ + NADH in the mitochondria. (S)-1-pyrroline-5-carboxylate:NAD+ oxidoreductase (EC 1.2.1.88), encoded by ALDH4A1.
- AKG + 2 H+ + NADH + NH3 <=> glutamate + H2O + NAD+ in the mitochondria. L-glutamate:NAD+ oxidoreductase (deaminating) (EC 1.4.1.3), encoded by GLUD1 or GLUD2. PMID 11254391, 3377777.
- AKG + 2 H+ + NADPH + NH3 <=> glutamate + H2O + NADP+ in the mitochondria. L-glutamate:NADP+ oxidoreductase (deaminating) (EC 1.4.1.3), encoded by GLUD1 or GLUD2. PMID 11254391, 3377777.
- AKG + aspartate <=> glutamate + OAA in the mitochondria. L-Aspartate:2-oxoglutarate aminotransferase (EC 2.6.1.1), encoded by GOT2. PMID 3207426, 7499788, 7719646.
- AKG + alanine <=> glutamate + pyruvate in the mitochondria. L-Alanine:2-oxoglutarate aminotransferase (EC 2.6.1.2), encoded by GPT2. PMID 15663181, 2088925, 454616.
- 4-aminobutyrate + AKG <=> glutamate + succinate semialdehyde in the mitochondria. 4-aminobutanoate:2-oxoglutarate aminotransferase (EC 2.6.1.19), encoded by ABAT.
- ATP + glutamate + NH3 => ADP + glutamine + Pi in the mitochondria. L-Glutamate:ammonia ligase (ADP-forming) (EC 6.3.1.2), encoded by GLUL. PMID 11080211, 1356223, 14583610, 16213501, 7595668, 8838581, 9053810.
- glutamine + H2O => glutamate + H+ + NH3 in the mitochondria. L-glutamine amidohydrolase (EC 3.5.1.2, 3.5.1.38), encoded by GLS. PMID 11015561, 11130979, 17267261, 6704422.
- glutamine + pyruvate => 2-oxoglutaramate + alanine in the mitochondria. L-Glutamine:pyruvate aminotransferase (EC 2.6.1.15, 2.6.1.63), encoded by AADAT or KYAT3. PMID 12850267, 1296212, 3003500, 4762917, 4797019, 4822504, 5059882.
- 2-oxoglutaramate + H2O => AKG + H+ + NH3 in the mitochondria. 2-oxoglutaramate amidohydrolase (EC 3.5.1.3), encoded by NIT2. PMID 3003502, 319948, 4436326, 5114531, 894284.
- 3-sulfinoalanine + AKG + H+ => 3-sulfinylpyruvic acid + glutamate in the mitochondria. 3-sulfino-L-alanine:2-oxoglutarate aminotransferase (EC 2.6.1.1, 2.6.1.7), encoded by GOT2.
- AKG + tyrosine => 4-hydroxyphenylpyruvate + glutamate in the mitochondria. L-tyrosine:2-oxoglutarate aminotransferase (EC 2.6.1.5, 2.6.1.57, 2.6.1.1), encoded by GOT2 or TAT.
- H2O + NAD+ + succinate semialdehyde => 2 H+ + NADH + succinate in the mitochondria. succinate-semialdehyde:NAD+ oxidoreductase (EC 1.2.1.24, 1.2.1.16), encoded by ALDH5A1. PMID 3190233, 656447, 7616245, 7814412.
- H2O + NADP+ + succinate semialdehyde => 2 H+ + NADPH + succinate in the mitochondria. succinate-semialdehyde:NADP+ oxidoreductase (EC 1.2.1.16), no gene assigned. PMID 4066712, 7814412.
- H+ + NADH + succinate semialdehyde => NAD+ + 4-Hydroxy-Butyrate in the mitochondria. Formation of 4-Hydroxy-Butyrate (EC 2.3.1.9), no gene assigned. PMID 9553943, 3126356.
- GSSG + H+ + NADPH => 2 GSH + NADP+ in the mitochondria. glutathione:NADP+ oxidoreductase (EC 1.8.1.7), encoded by GSR. PMID 10708558, 10781871, 1154381, 12821209, 237922, 3003504, 31912, 4380255, 6170346, 8981046, 9621574.
- 2 ATP + CO2 + H2O + NH3 => 2 ADP + carbamoyl-phosphate + 2 H+ + Pi in the mitochondria. Carbon-dioxide:ammonia ligase (ADP-forming,carbamate-phosphorylating) (EC 6.3.4.16), encoded by CPS1. PMID 15897806, 175068, 2893372, 3886433, 4347313, 7248316.
- GSSG + H+ + NADPH => 2 GSH + NADP+ in the cytosol. glutathione:NADP+ oxidoreductase (EC 1.8.1.7), encoded by GSR. PMID 10708558, 10781871, 1154381, 12821209, 237922, 3003504, 31912, 4380255, 6170346, 8981046, 9621574.
- 5-oxoproline + GSH <=> gamma-glutamylglutathione in the cytosol. gamma-glutamylcyclotransferase (5-oxoproline) (EC 4.3.2.9), encoded by GGCT. PMID 2570694, 6150932.
- CoA + H+ + N-acetyl-L-asparagine <=> acetyl-CoA + asparagine in the mitochondria. N-acetylglutamate synthase (N-acetyl-L-asparagine) (EC 2.3.1.1), encoded by NAGS. PMID 12594532, 12459178.
- acetyl-CoA + aspartate => CoA + H+ + N-acetyl-L-aspartate in the mitochondria. acetyl-CoA:L-aspartate N-acetyltransferase (EC 2.3.1.17), encoded by ASPNAT.
- asparagine + H2O => aspartate + H+ + NH3 in the mitochondria. L-asparagine amidohydrolase (EC 3.4.19.5), encoded by ASRGL1 or ASPG.
- H2O + N-acetyl-L-asparagine <=> acetate + asparagine in the cytosol. aspartoacylase (N-acetyl-L-asparagine) (EC 3.5.1.15), encoded by ASPA or ACY3. PMID 10837925, 8252036.
- asparagine + H2O => aspartate + H+ + NH3 in the cytosol. L-asparagine amidohydrolase (EC 3.5.1.1, 3.5.1.38), encoded by ASRGL1 or ASPG. PMID 4311065, 4894450.
- aspartate + ATP + citrulline => AMP + argininosuccinate + H+ + PPi in the cytosol. L-Citrulline:L-aspartate ligase (AMP-forming) (EC 6.3.4.5), encoded by ASS1. PMID 12055339, 518841, 6194510, 650761, 652976, 7776957.
- AKG + aspartate <=> glutamate + OAA in the cytosol. L-Aspartate:2-oxoglutarate aminotransferase (EC 2.6.1.1), encoded by GOT1 or GOT1L1. PMID 3207426, 7499788, 7719646.
- ATP + glutamate + NH3 => ADP + glutamine + Pi in the cytosol. L-Glutamate:ammonia ligase (ADP-forming) (EC 6.3.1.2), encoded by GLUL. PMID 11080211, 1356223, 14583610, 16213501, 7595668, 8838581, 9053810.
- aspartate + ATP + glutamine + H2O => AMP + asparagine + glutamate + H+ + PPi in the cytosol. L-aspartate:L-glutamine amido-ligase (AMP-forming) (EC 6.3.5.4), encoded by ASNS. PMID 4216348.
- AKG + alanine <=> glutamate + pyruvate in the cytosol. L-Alanine:2-oxoglutarate aminotransferase (EC 2.6.1.2), encoded by GPT. PMID 15663181, 2088925, 454616.
- glutamate + H+ => 4-aminobutyrate + CO2 in the cytosol. L-glutamate 1-carboxy-lyase (4-aminobutanoate-forming) (EC 4.1.1.15), encoded by GAD1 or GAD2.
- (S)-2-aminobutanoate + AKG <=> 2-oxobutyrate + glutamate in the cytosol. glutamic-pyruvic transaminase ((S)-2-aminobutanoate) (EC 2.6.1.2), encoded by GPT. PMID 6820415.
- glutamine + pyruvate => 2-oxoglutaramate + alanine in the cytosol. L-Glutamine:pyruvate aminotransferase (EC 2.6.1.15, 2.6.1.63), encoded by KYAT1. PMID 12850267, 1296212, 3003500, 4762917, 4797019, 4822504, 5059882.
- 2-oxoglutaramate + H2O => AKG + H+ + NH3 in the cytosol. 2-oxoglutaramate amidohydrolase (EC 3.5.1.3), encoded by NIT2. PMID 3003502, 319948, 4436326, 5114531, 894284.
- D-alanine <=> alanine in the cytosol. alanine racemase, no gene assigned.
- glutamine + H2O => glutamate + H+ + NH3 in the cytosol. L-glutamine amidohydrolase (EC 3.5.1.2, 3.5.1.38), encoded by CAD or GLS2. PMID 11015561, 11130979, 17267261, 6704422.
- D-aspartate + FAD + H2O => FADH2 + H+ + NH3 + OAA in the peroxisome. D-Aspartate:oxygen oxidoreductase (deaminating) (EC 1.4.3.1), encoded by DDO.
- H2O + N-acetyl-L-aspartate => acetate + aspartate in the cytosol. N-Acetyl-L-aspartate amidohydrolase (EC 3.5.1.15), encoded by ASPA or ACY3.
- 2 ATP + HCO3- + NH3 => 2 ADP + carbamoyl-phosphate + H+ + Pi in the mitochondria. carbamoyl-phosphate synthase (ATP) (EC 6.3.4.16), encoded by CPS1.
- epsilon-(gamma-L-Glutamyl)-L-lysine => 5-oxoproline + lysine in the cytosol. MAR20071 (EC 4.3.2.8), encoded by GGACT.
- (S)-2-aminobutanoate + 5-oxoproline <=> gamma-L-glutamyl-L-alpha-aminobutyrate in the cytosol. gamma-glutamylcyclotransferase ((S)-2-aminobutanoate) (EC 4.3.2.9), encoded by GGCT. PMID 2570694, 6150932.
- epsilon-(gamma-L-Glutamyl)-L-lysine => 5-oxoproline + lysine in the nucleus. MAR20072 (EC 4.3.2.8), encoded by GGACT.

Genes: GLUD1, GLUD2, ASS1, ASL, ALDH4A1, GOT2, GOT1, GOT1L1, ASRGL1, ASPG, GSR, CPS1, GLUL, GLS, GPT, ASNS, GPT2, NIT2, KYAT1, AADAT, KYAT3, ALDH5A1, GAD1, GAD2, ABAT, TAT, NAGS, ASPA, ACY3, GGCT, DDO, ASPNAT, CAD, GLS2, GGACT